Threonine and Lysine Metabolism in an organism or community that the file does not name
Subsystem of SRR9275264.asm1 (Gibbons-Lab/2021_microbiome_course_data), a genome-scale metabolic model of an organism or community that the file does not name. It holds 17 reactions and 21 genes.
The model file names no subsystems; reactions are grouped by the subsystem or pathway that their identifiers have in BiGG, VMH, KEGG or MetaCyc, so a group may be only a fragment of its pathway.

1. Aspartate kinase, EC 2.7.2.4
   L-Aspartate + ATP ⇌ 4-Phospho-L-aspartate + ADP  (cytosol)
   Genes: k141_20_40 or k141_32_49

2. Aspartate-semialdehyde dehydrogenase, EC 1.2.1.11
   L-Aspartate 4-semialdehyde + Nicotinamide adenine dinucleotide phosphate + Phosphate ⇌ 4-Phospho-L-aspartate + H+ + Nicotinamide adenine dinucleotide phosphate - reduced  (cytosol)
   Genes: k141_32_51

3. L-allo-threonine dehydrogenase, EC 1.1.1.381
   L-Allo-threonine + Nicotinamide adenine dinucleotide phosphate ⇌ L-2-Amino-3-oxobutanoate + H+ + Nicotinamide adenine dinucleotide phosphate - reduced  (cytosol)

4. Homoserine dehydrogenase (NADPH), EC 1.1.1.3
   L-Homoserine + Nicotinamide adenine dinucleotide phosphate ⇌ L-Aspartate 4-semialdehyde + H+ + Nicotinamide adenine dinucleotide phosphate - reduced  (cytosol)
   Genes: k141_32_49 or k141_44_19

5. Dihydrodipicolinate synthase
   L-Aspartate 4-semialdehyde + Pyruvate → 2,3-Dihydrodipicolinate + 2 H2O + H+  (cytosol)
   Genes: k141_20_21

6. Dihydrodipicolinate reductase (NADPH), EC 1.3.1.26
   2,3-Dihydrodipicolinate + H+ + Nicotinamide adenine dinucleotide phosphate - reduced → Nicotinamide adenine dinucleotide phosphate + 2,3,4,5-Tetrahydrodipicolinate  (cytosol)
   Genes: k141_20_22

7. Tetrahydrodipicolinate succinylase, EC 2.3.1.117
   H2O + Succinyl-CoA + 2,3,4,5-Tetrahydrodipicolinate → Coenzyme A + N-Succinyl-2-L-amino-6-oxoheptanedioate  (cytosol)
   Genes: k141_31_9 or k141_37_122

8. Succinyldiaminopimelate transaminase, EC 2.6.1.17
   2-Oxoglutarate + N-Succinyl-LL-2,6-diaminoheptanedioate ⇌ L-Glutamate + N-Succinyl-2-L-amino-6-oxoheptanedioate  (cytosol)
   Genes: k141_14_80 or k141_29_172 or k141_37_103 or k141_51_156

9. Homoserine kinase, EC 2.7.1.39
   ATP + L-Homoserine → ADP + H+ + O-Phospho-L-homoserine  (cytosol)
   Genes: k141_44_18

10. Threonine synthase, EC 4.2.3.1
   H2O + O-Phospho-L-homoserine → Phosphate + L-Threonine  (cytosol)
   Genes: k141_37_76

11. Threonine aldolase, EC 4.1.2.48, 4.1.2.5
   L-Threonine → Acetaldehyde + Glycine  (cytosol)
   Genes: k141_37_143 or k141_37_75

12. Phospho-L-threonine phosphatase (periplasmic), EC 3.1.3
   H2O + L-Threonine O-3-phosphate → Phosphate + L-Threonine  (periplasm)
   Genes: k141_32_25

13. Succinyl-diaminopimelate desuccinylase, EC 3.5.1.18
   H2O + N-Succinyl-LL-2,6-diaminoheptanedioate → LL-2,6-Diaminoheptanedioate + Succinate  (cytosol)
   Genes: k141_44_11

14. Diaminopimelate epimerase, EC 5.1.1.7
   LL-2,6-Diaminoheptanedioate ⇌ Meso-2,6-Diaminoheptanedioate  (cytosol)
   Genes: k141_18_42

15. Diaminopimelate decarboxylase, EC 4.1.1.20
   Meso-2,6-Diaminoheptanedioate + H+ → CO2 + L-Lysine  (cytosol)
   Genes: k141_44_20

16. Lysine decarboxylase, EC 4.1.1.18
   H+ + L-Lysine → 1,5-Diaminopentane + CO2  (cytosol)
   Genes: k141_46_24

17. L-allo-Threonine Aldolase
   L-Allo-threonine → Acetaldehyde + Glycine  (cytosol)
   Genes: k141_37_75

Genes: k141_32_51, k141_20_40, k141_32_49, k141_44_20, k141_18_42, k141_20_22, k141_20_21, k141_44_19, k141_44_18, k141_46_24, k141_32_25, k141_44_11, k141_14_80, k141_29_172, k141_37_103, k141_51_156, k141_31_9, k141_37_122, k141_37_143, k141_37_75, k141_37_76